One subsystem of filtered-Reactions.tbl (DriesClose/Validation-PaRMMoSaHN), a genome-scale metabolic model of an organism or community that the file does not name: 7 reactions and 5 genes.

reaction | equation | compartment | EC | gene rule | PMID
L-Cysteine hydrogen-sulfide-lyase (deaminating; pyruvate-forming) | H2O + L-Cysteine → H+ + Pyruvate + NH3 + H2S | cytosol | 4.4.1.1, 4.2.1.15 | BCPNCO_00570 or BCPNCO_02180 or BCPNCO_02185 or BCPNCO_04915 or BCPNCO_14250 | -
L-Cystine L-Cysteine-lyase (deaminating) | H2O + L-Cystine ⇌ Pyruvate + NH3 + Thiocysteine | cytosol | 4.4.1.1, 4.2.1.15 | BCPNCO_00570 or BCPNCO_02180 or BCPNCO_02185 or BCPNCO_04915 or BCPNCO_14250 | -
Cystathionine L-homocysteine-lyase (deaminating) | H2O + Cystathionine → Pyruvate + NH3 + Homocysteine | cytosol | 4.4.1.13, 4.4.1.6, 4.4.1.8 | BCPNCO_00570 or BCPNCO_02185 or BCPNCO_04915 or BCPNCO_14250 | -
Selenocystathionine L-homocysteine-lyase (deaminating) | H2O + Selenocystathionine → Pyruvate + NH3 + Selenohomocysteine | cytosol | 4.4.1.13, 4.4.1.6, 4.4.1.8 | BCPNCO_00570 or BCPNCO_02185 or BCPNCO_04915 or BCPNCO_14250 | -
S-Alkyl-L-cysteine alkylthiol-lyase (deaminating) | H2O + H+ + S-Alkyl-L-cysteine → Pyruvate + NH3 + Alkyl thiol | cytosol | 4.4.1.13, 4.4.1.6, 4.4.1.8 | BCPNCO_00570 or BCPNCO_02185 or BCPNCO_04915 or BCPNCO_14250 | -
RS-CH2-CH(NH3+)COO- thiol-lyase (deaminating) | H2O + H+ + S-Aryl-L-cysteine → Pyruvate + NH3 + RSH | cytosol | 4.4.1.13, 4.4.1.6, 4.4.1.8 | BCPNCO_00570 or BCPNCO_02185 or BCPNCO_04915 or BCPNCO_14250 | -
L-cystathionine L-homocysteine-lyase (deaminating; pyruvate-forming) | H2O + (2R)-2-azaniumyl-4-{[(2R)-2-azaniumyl-2-carboxylatoethyl]sulfanyl}butanoate → Pyruvate + NH3 + Homocysteine | cytosol | 4.4.1.13, 4.4.1.6, 4.4.1.8 | BCPNCO_00570 or BCPNCO_02185 or BCPNCO_04915 or BCPNCO_14250 | -

Subsystem: glucosinolate biosynthesis from tetrahomomethionine